Fatty Acid Metabolism in an organism or community that the file does not name
Subsystem of SRR9205822.asm1 (Gibbons-Lab/2021_microbiome_course_data), a genome-scale metabolic model of an organism or community that the file does not name. It holds 65 reactions and 10 genes.
The model file names no subsystems; reactions are grouped by the subsystem or pathway that their identifiers have in BiGG, VMH, KEGG or MetaCyc, so a group may be only a fragment of its pathway.

1. 3 hydroxyacyl CoA dehydratase  3 hydroxynonanoyl CoA
   H2O + Nona 2 enoyl CoA <=> 3 Hydroxynonanoyl CoA  (cytosol)
   Genes: k141_10_87

2. 3 hydroxyacyl CoA dehydrogenase  3 oxononaryl CoA
   3 Hydroxynonanoyl CoA + NAD+ => 3 Oxononanoyl CoA + H+ + NADH  (cytosol)

3. Acetyl CoA C acyltransferase  3 oxononaryl CoA
   3 Oxononanoyl CoA + CoA => Acetyl-CoA + Heptanoyl-COA  (cytosol)

4. Acyl CoA dehydrogenase  heptanoyl CoA
   FAD + Heptanoyl-COA + 2 H+ <=> FADH2 + Hep 2 enoyl CoA  (cytosol)

5. 3 hydroxyacyl CoA dehydratase  3 hydroxyheptanoyl CoA
   H2O + Hep 2 enoyl CoA <=> 3 Hydroxyheptanoyl CoA  (cytosol)
   Genes: k141_10_87

6. 3 hydroxyacyl CoA dehydrogenase   3 oxoheptaryl CoA
   3 Hydroxyheptanoyl CoA + NAD+ => 3 oxoheptanoyl CoA + H+ + NADH  (cytosol)

7. Acetyl CoA C acyltransferase  3 oxoheptaryl CoA
   3 oxoheptanoyl CoA + CoA => Acetyl-CoA + Pentanoyl-CoA  (cytosol)

8. Fatty acid CoA thioesterase  pentanoate
   H2O + Pentanoyl-CoA => CoA + H+ + Pentanoate  (cytosol)

9. Fatty acid  CoA ligase  pentanoate
   ATP + CoA + Pentanoate => AMP + Diphosphate + Pentanoyl-CoA  (cytosol)
   Genes: k141_38_46

10. Fatty acid CoA thioesterase  heptanoate
   H2O + Heptanoyl-COA => CoA + H+ + Heptanoate  (cytosol)

11. Acyl-CoA synthetase (7:0)
   ATP + CoA + Heptanoate => AMP + Heptanoyl-COA + Diphosphate  (cytosol)
   Genes: k141_21_121 or k141_38_46

12. 3 hydroxyacyl CoA dehydratase  3 hydroxyphenyldecanoyl CoA
   H2O + Phenyl deca 2 enoyl CoA <=> 3 Hydroxyphenyldecanoyl CoA  (cytosol)
   Genes: k141_10_87

13. 3 hydroxyacyl CoA dehydrogenase  3 oxophenydecanoyl CoA
   3 Hydroxyphenyldecanoyl CoA + NAD+ => 3 Oxophenyldecanoyl CoA + H+ + NADH  (cytosol)

14. 3 hydroxyacyl CoA dehydratase  3 hydroxyphenylnonanoyl CoA
   H2O + Phenyl nona 2 enoyl CoA <=> 3 Hydroxyphenylnonanoyl CoA  (cytosol)
   Genes: k141_10_87

15. 3 hydroxyacyl CoA dehydrogenase  3 oxophenynonanoyl CoA
   3 Hydroxyphenylnonanoyl CoA + NAD+ => 3 Oxophenylnonanoyl CoA + H+ + NADH  (cytosol)

16. 3 hydroxyacyl CoA dehydratase  3 hydroxyphenyloctanoyl CoA
   H2O + Phenyl octa 2 enoyl CoA <=> 3 Hydroxyphenyloctanoyl CoA  (cytosol)
   Genes: k141_10_87

17. 3 hydroxyacyl CoA dehydrogenase  3 oxophenyoctanoyl CoA
   3 Hydroxyphenyloctanoyl CoA + NAD+ => 3 Oxophenyloctanoyl CoA + H+ + NADH  (cytosol)

18. Acetyl CoA C acyltransferase  3 oxophenyloctanoyl CoA
   3 Oxophenyloctanoyl CoA + CoA => Acetyl-CoA + Phenyl Hexanoyl CoA Phe C160CoA  (cytosol)

19. Acyl CoA dehydrogenase  Phenylhexanoyl CoA
   FAD + Phenyl Hexanoyl CoA Phe C160CoA + 2 H+ <=> FADH2 + Phenyl hexa 2 enoyl CoA  (cytosol)

20. 3 hydroxyacyl CoA dehydratase  3 hydroxyphenylhexanoyl CoA
   H2O + Phenyl hexa 2 enoyl CoA <=> 3 Hydroxyphenylhexanoyl CoA  (cytosol)
   Genes: k141_10_87

21. 3 hydroxyacyl CoA dehydrogenase  3 oxophenyhexanoyl CoA
   3 Hydroxyphenylhexanoyl CoA + NAD+ => 3 Oxophenylhexanoyl CoA + H+ + NADH  (cytosol)

22. Acetyl CoA C acyltransferase  3 oxophenylhexanoyl CoA
   3 Oxophenylhexanoyl CoA + CoA => Acetyl-CoA + 4 Phenyl butyryl CoA Phe C4CoA  (cytosol)

23. Acyl CoA dehydrogenase  Phenylbutyryl CoA
   FAD + 4 Phenyl butyryl CoA Phe C4CoA + 2 H+ <=> FADH2 + 4 Phenyl but 2 enoyl CoA  (cytosol)

24. 3 hydroxyacyl CoA dehydratase  3 hydroxyphenylbutyryl CoA
   H2O + 4 Phenyl but 2 enoyl CoA <=> 3 Hydroxyphenylbutanoyl CoA  (cytosol)
   Genes: k141_10_87

25. 3 hydroxyacyl CoA dehydrogenase  3 oxophenybutyryl CoA
   3 Hydroxyphenylbutanoyl CoA + NAD+ => 3 Oxophenylbutanoyl CoA + H+ + NADH  (cytosol)

26. 3 hydroxyacyl CoA dehydratase  3 hydroxyphenylheptanoyl CoA
   H2O + Phenyl hepta 2 enoyl CoA <=> 3 Hydroxyphenylheptanoyl CoA  (cytosol)
   Genes: k141_10_87

27. 3 hydroxyacyl CoA dehydrogenase  3 oxophenyheptanoyl CoA
   3 Hydroxyphenylheptanoyl CoA + NAD+ => 3 Oxophenylheptanoyl CoA + H+ + NADH  (cytosol)

28. 3 hydroxyacyl CoA dehydratase  3 hydroxyphenylpentanoyl CoA
   H2O + Phenyl pent 2 enoyl CoA <=> 3 Hydroxyphenylpentanoyl CoA  (cytosol)
   Genes: k141_10_87

29. 3 hydroxyacyl CoA dehydrogenase  3 oxophenypentanoyl CoA
   3 Hydroxyphenylpentanoyl CoA + NAD+ => 3 Oxophenylpentanoyl CoA + H+ + NADH  (cytosol)

30. 3 hydroxyacyl CoA dehydratase  3 hydroxy 6 acetylthiohexanoyl CoA
   6 acetylthiohex 2 enoyl CoA + H2O <=> 3 Hydroxy 6 acetylthiohexanoyl CoA  (cytosol)
   Genes: k141_10_87

31. 3 hydroxyacyl CoA dehydrogenase  3 oxo 6acetylthiohexanoyl CoA
   3 Hydroxy 6 acetylthiohexanoyl CoA + NAD+ => 3 Oxo 6 acetylthiohexanoyl CoA + H+ + NADH  (cytosol)

32. Acetyl CoA C acyltransferase  3 oxo 6 acetylthiohexanoyl CoA
   3 Oxo 6 acetylthiohexanoyl CoA + CoA => 4 Acetylthiobutanoyl CoA + Acetyl-CoA  (cytosol)

33. Acyl CoA dehydrogenase  4 acetylthiobutanoyl CoA
   4 Acetylthiobutanoyl CoA + FAD + 2 H+ <=> 4 acetylthiobut 2 enoyl CoA + FADH2  (cytosol)

34. 3 hydroxyacyl CoA dehydratase  3 hydroxy 4 acetylthiobutanoyl CoA
   4 acetylthiobut 2 enoyl CoA + H2O <=> 3 Hydroxy 4 acetylthiobutanyl CoA  (cytosol)
   Genes: k141_10_87

35. 3 hydroxyacyl CoA dehydratase  3 hydroxy  7Z  tetradecenyl CoA
   S 3 hydroxy 7Z tetradecenyl CoA <=> H2O + Trans cis tetradeca 2 7 dienoyl CoA  (cytosol)
   Genes: k141_10_87

36. 3 hydroxyacyl CoA dehydratase  3 hydroxy  5Z  dodedecenyl CoA
   S 3 hydroxy 5Z dodedecenyl CoA <=> Trans cis dodedeca 2 5 dienoyl CoA + H2O  (cytosol)
   Genes: k141_10_87

37. 3 hydroxyacyl CoA dehydratase  3 hydroxy  5Z  tetradecenyl CoA
   3-hydroxy-(5Z)-dodecenoyl-CoA <=> H2O + Trans cis tetradeca 2 5 dienoyl CoA  (cytosol)
   Genes: k141_10_87

38. 3 hydroxyacyl CoA dehydratase  3 hydroxy  5Z 8Z  tetradec dienyl CoA
   S 3 hydroxy 5Z 8Z tetradecedienyl CoA <=> H2O + Trans cis cis tetradec 2 5 8 trienoyl CoA  (cytosol)
   Genes: k141_10_87

39. 3 hydroxyacyl CoA dehydratase  3 hydroxy  6Z  dodedecenyl CoA
   S 3 hydroxy 6Z dodedecenyl CoA <=> Trans cis dodedec 2 6 dienoyl CoA + H2O  (cytosol)
   Genes: k141_10_87

40. 3 hydroxyacyl CoA dehydratase  3 hydroxy  4Z  decenyl CoA
   3 Hydroxy 4Z decenoyl CoA <=> 2 trans 4 cis decadienoyl CoA + H2O  (cytosol)
   Genes: k141_10_87

41. Linoleoyl-CoA hydrolase (18:2(9Z,12Z)), EC 3.1.2.2
   H2O + Linoleic coenzyme A => CoA + H+ + Linoleic acid (all cis C18:2) n-6  (cytosol)

42. Fatty acid  CoA ligase  tetradecenoate, EC 6.2.1.3
   ATP + CoA + Tetradecenoate (n-C14:1) => AMP + Diphosphate + Tetradecenoyl-CoA (n-C14:1CoA)  (cytosol)
   Genes: k141_11_70 or k141_15_44 or k141_21_121 or k141_38_46 or k141_63_22

43. Fatty acid  CoA ligase  hexanoate
   ATP + CoA + Hexanoate (n-C6:0) => AMP + Hexanoyl-CoA (n-C6:0CoA) + Diphosphate  (cytosol)
   Genes: k141_38_46

44. FAD_11
   CoA + FAD + NAD+ + Octanoyl-CoA (n-C8:0CoA) + 2 H+ => Acetyl-CoA + FADH2 + Hexacosanoyl-CoA + NADH  (cytosol)

45. FAD_12
   CoA + FAD + Hexacosanoyl-CoA + NAD+ => Acetyl-CoA + Butanoyl-CoA + FADH2 + NADH + 2 H+  (cytosol)

46. FAD_13
   Butanoyl-CoA + CoA + FAD + 3 H2O + NAD+ => 2 Acetyl-CoA + FADH2 + 3 H+ + NADH  (cytosol)

47. Fatty acid oxidation (n-C16:0)
   ATP + 8 CoA + 7 FAD + 7 H2O + Hexadecanoate (n-C16:0) + 7 NAD+ => 8 Acetyl-CoA + AMP + 7 FADH2 + 7 H+ + 7 NADH + Diphosphate  (cytosol)

48. Fatty acid synthase  n C120, EC 2.3.1.85
   Decanoate (n-C10:0) + 3 H+ + Malonyl CoA + 2 NADPH => CO2 + CoA + Dodecanoate (n-C12:0) + H2O + 2 NADP+  (cytosol)

49. Fatty acid synthase  n C140, EC 2.3.1.85
   Dodecanoate (n-C12:0) + 3 H+ + Malonyl CoA + 2 NADPH => CO2 + CoA + H2O + 2 NADP+ + Tetradecanoate (n-C14:0)  (cytosol)
   Genes: k141_35_4

50. Fatty acid oxidation (tetradecanoate)
   ATP + 7 CoA + 6 FAD + 6 H2O + 6 NAD+ + Tetradecanoate (n-C14:0) => 7 Acetyl-CoA + AMP + 6 FADH2 + 6 H+ + 6 NADH + Diphosphate  (cytosol)

51. Long-Chain-Fatty-Acid Coenzyme A Ligase
   ATP + CoA + Dodecanoate (n-C12:0) => AMP + Dodecanoyl-CoA (n-C12:0CoA) + Diphosphate  (cytosol)
   Genes: k141_11_70 or k141_21_121 or k141_38_46 or k141_63_22

52. 3 hydroxyacyl CoA dehydrogenase  3 oxo  7Z  tetradecenyl CoA
   S 3 hydroxy 7Z tetradecenyl CoA + NAD+ => 3 oxo 7Z tetradecenyl CoA + H+ + NADH  (cytosol)

53. 3 hydroxyacyl CoA dehydrogenase  3 oxo  5Z  dodedecenyl CoA
   S 3 hydroxy 5Z dodedecenyl CoA + NAD+ => 3 oxo 5Z dodedecenyl CoA + H+ + NADH  (cytosol)

54. Acetyl CoA C acyltransferase  cis dec 3 enoyl CoA  C101d3
   3 oxo 5Z dodedecenyl CoA + CoA => Acetyl-CoA + 1-decanoyl-CoA  (cytosol)

55. Decenyl coa cis trans isomerization  cis dec 3 enoyl CoA
   1-decanoyl-CoA => Trans-Dec-2-enoyl-CoA + H+  (cytosol)

56. 3 hydroxyacyl CoA dehydrogenase  3 oxo  5Z  tetradecenyl CoA
   3-hydroxy-(5Z)-dodecenoyl-CoA + NAD+ => 3 oxo 5Z tetradecenyl CoA + H+ + NADH  (cytosol)

57. 3 hydroxyacyl CoA dehydrogenase  3 oxo  5Z 8Z  tetradec dienyl CoA
   S 3 hydroxy 5Z 8Z tetradecedienyl CoA + NAD+ => 3 oxo 5Z 8Z tetradec dienyl CoA + H+ + NADH  (cytosol)

58. Acetyl CoA C acyltransferase  cis cis dodedec 3 6 dienoyl CoA
   3 oxo 5Z 8Z tetradec dienyl CoA + CoA => Acetyl-CoA + Cis cis dodedec 3 6 dienoyl CoA  (cytosol)

59. Cis trans isomerization  cis trans isomerization  3Z 6Z dodec dienoyl CoA
   Cis cis dodedec 3 6 dienoyl CoA => Trans cis dodedec 2 6 dienoyl CoA  (cytosol)

60. 3 hydroxyacyl CoA dehydrogenase  3 oxo  6Z  dodedecenyl CoA
   S 3 hydroxy 6Z dodedecenyl CoA + NAD+ => 3 oxo 6Z dodedecenyl CoA + H+ + NADH  (cytosol)

61. 3 hydroxyacyl CoA dehydrogenase  3 oxo  4Z  decenyl CoA
   3 Hydroxy 4Z decenoyl CoA + NAD+ => 3 oxo 4Z decenoyl CoA + H+ + NADH  (cytosol)

62. Palmitoyl Coenzyme A Hydrolase
   H2O + Vaccenyl coenzyme A => CoA + H+ + Vaccenic acid  (cytosol)

63. Malonyl-CoA Decarboxylase cytoplasmic, EC 4.1.1.9
   H+ + Malonyl CoA => Acetyl-CoA + CO2  (cytosol)
   Genes: k141_12_6 and k141_63_312 and k141_71_183

64. Fatty acid CoA thioesterase  nonanoate
   H2O + Nonanoyl CoA => CoA + H+ + Nonanoate  (cytosol)

65. Fatty acid  CoA ligase  nonanoic acid
   ATP + CoA + Nonanoate => AMP + Nonanoyl CoA + Diphosphate  (cytosol)
   Genes: k141_38_46